Cardiolipin Biosynthesis CL(18:4(6Z,9Z,12Z,15Z)/16:1(9Z)/22:5(7Z,10Z,13Z,16Z,19Z)/14:0) (SMP0297500)

Organism: Mus musculus
Category: Metabolite Pathway / Metabolic

Description
Cardiolipin (CL) is an important component of the inner mitochondrial membrane where it constitutes about 20% of the total lipid composition. It is essential for the optimal function of numerous enzymes that are involved in mitochondrial energy metabolism (Wikipedia). Cardiolipin biosynthesis occurs mainly in the mitochondria, but there also exists an alternative synthesis route for CDP-diacylglycerol that takes place in the endoplasmic reticulum. This second route may supplement this pathway. All membrane-localized enzymes are coloured dark green in the image. First, dihydroxyacetone phosphate (or glycerone phosphate) from glycolysis is used by the cytosolic enzyme glycerol-3-phosphate dehydrogenase [NAD(+)] to synthesize sn-glycerol 3-phosphate. Second, the mitochondrial outer membrane enzyme glycerol-3-phosphate acyltransferase esterifies an acyl-group to the sn-1 position of sn-glycerol 3-phosphate to form 1-acyl-sn-glycerol 3-phosphate (lysophosphatidic acid or LPA). Third, the enzyme 1-acyl-sn-glycerol-3-phosphate acyltransferase converts LPA into phosphatidic acid (PA or 1,2-diacyl-sn-glycerol 3-phosphate) by esterifying an acyl-group to the sn-2 position of the glycerol backbone. PA is then transferred to the inner mitochondrial membrane to continue cardiolipin synthesis. Fourth, magnesium-dependent phosphatidate cytidylyltransferase catalyzes the conversion of PA into CDP-diacylglycerol. Fifth, CDP-diacylglycerol--glycerol-3-phosphate 3-phosphatidyltransferase synthesizes phosphatidylglycerophosphate (PGP). Sixth, phosphatidylglycerophosphatase and protein-tyrosine phosphatase dephosphorylates PGP to form phosphatidylglycerol (PG). Last, cardiolipin synthase catalyzes the synthesis of cardiolipin by transferring a phosphatidyl group from a second CDP-diacylglycerol to PG. It requires a divalent metal cation cofactor.

Proteins
Glycerol-3-phosphate dehydrogenase [NAD(+)], cytoplasmic (Gpd1, P13707); Glycerol-3-phosphate dehydrogenase [NAD(+)], cytoplasmic (Gpd1, Q5DTS5); 1-Acyl-sn-glycerol-3-phosphate acyltransferase epsilon (Agpat5, Q9D1E8); 1-acyl-sn-glycerol-3-phosphate acyltransferase epsilon (Agpat5, Q8CGN6); Phosphatidate cytidylyltransferase 2 (Cds2, Q99L43); Phosphatidate cytidylyltransferase 2 (Cds2, Q6NSU1); CDP-diacylglycerol--glycerol-3-phosphate 3-phosphatidyltransferase, mitochondrial (Pgs1, Q8BHF7); CDP-diacylglycerol--glycerol-3-phosphate 3-phosphatidyltransferase, mitochondrial (Pgs1, Q8R4R7); Phosphatidylglycerophosphatase and protein-tyrosine phosphatase 1 (Ptpmt1, Q66GT5); Phosphatidylglycerophosphatase and protein-tyrosine phosphatase 1 (Ptpmt1, Q9D622); Glycerol-3-phosphate acyltransferase; Cardiolipin synthase

Genes in the diagram
Gpam, Crls1

Metabolites
Coenzyme A; Cytidine monophosphate; Cytidine triphosphate; Dihydroxyacetone phosphate; Glycerol 3-phosphate; Hydrogen Ion; LysoPA(18:4(6Z,9Z,12Z,15Z)/0:0); NAD; NADH; PA(18:4(6Z,9Z,12Z,15Z)/16:1(9Z)); Palmitoleyl-CoA; PG(16:0/16:0); Phosphate; Pyrophosphate; Stearidonoyl-CoA; Water

Reactions among these elements
1. Dihydroxyacetone phosphate + NADH => Glycerol 3-phosphate + NAD; enzyme: Glycerol-3-phosphate dehydrogenase [NAD(+)], cytoplasmic (Gpd1)
2. Stearidonoyl-CoA + Glycerol 3-phosphate => Coenzyme A + LysoPA(18:4(6Z,9Z,12Z,15Z)/0:0); enzyme: Glycerol-3-phosphate acyltransferase (Gpam)

References
PMID 3027100, PMID 3755721, PMID 3015943, PMID 1721057, PMID 16682971, PMID 16141072